One subsystem of Hyphomicrobium-nitrativorans (paromita98/RECONSTRUCTION-OF-GENOME-SCALE-METABOLIC-MODEL), a genome-scale metabolic model of Hyphomicrobium nitrativorans: 6 reactions and 4 genes.

- UDP-N-acetylglucosamine + HMA → UDP-3-O-(beta-hydroxymyristoyl)-N-acetylglucosamine + ACP in the cytosol. (R)-3-Hydroxytetradecanoly-[acyl-carrier-protein]:UDP-N-acetyl-glucosamine 3-O-(3-hydroxytetradecanoyl)transferase (EC 2.3.1.129), encoded by NC_022997_1_2860336_2861109. KEGG R04567; MetaNetX MNXR105028.
- H2O + UDP-3-O-(beta-hydroxymyristoyl)-N-acetylglucosamine ⇌ Acetate + UDP-3-O-(beta-hydroxymyristoyl)-D-glucosamine in the cytosol. UDP-3-O-[(3R)-3-hydroxymyristoyl]-N-acetylglucosamine amidohydrolase (EC 3.5.1.108), encoded by NC_022997_1_3403543_3402665. KEGG R04587; MetaNetX MNXR105110.
- UDP-3-O-(beta-hydroxymyristoyl)-D-glucosamine + HMA → H+ + UDP-2,3-bis(3-hydroxytetradecanoyl)glucosamine + ACP in the cytosol. (3R)-3-hydroxymyristoyl-[acyl-carrier protein]:UDP-3-O-[(3R)-3-hydroxymyristoyl]-alpha-D-glucosamine N-acetyltransferase (EC 2.3.1.191), encoded by NC_022997_1_2858709_2859725. KEGG R04550; MetaNetX MNXR105007.
- H2O + UDP-2,3-bis(3-hydroxytetradecanoyl)glucosamine → 2 H+ + UMP + Lipid X in the cytosol. UDP-2,3-bis[(3R)-3-hydroxymyristoyl]-alpha-D-glucosamine 2,3-bis[(3R)-3-hydroxymyristoyl]-beta-D-glucosaminyl 1-phosphate phosphohydrolase (EC 3.6.1.54), no gene assigned. KEGG R04549; MetaNetX MNXR105170.
- UDP-2,3-bis(3-hydroxytetradecanoyl)glucosamine + Lipid X ⇌ UDP + Lipid A disaccharide in the cytosol. UDP-2,3-bis(3-hydroxytetradecanoyl)glucosamine:2,3-bis-(3-hydroxytetradecanoyl)-alpha-D-glucosaminyl-1-phosphate 2,3-bis(3-hydroxytetradecanoyl)-glucosaminyltransferase (EC 2.4.1.182), encoded by NC_022997_1_2338944_2337874. KEGG R04606; MetaNetX MNXR101119.
- ATP + Lipid A disaccharide → H+ + ADP + Lipid IV(A) in the cytosol. ATP:2,3,2',3'-tetrakis(3-hydroxytetradecanoyl)-D-glucosaminyl-beta-D-1,6-glucosaminyl-alpha-phosphate 4-O'-phosphotransferase (EC 2.7.1.130), no gene assigned. KEGG R04657; MetaNetX MNXR104762.

Subsystem: lipid IVA biosynthesis (generic)